One subsystem of ModelinRefCondition_gtp_c (bgoli/cbmpy-dev), a genome-scale metabolic model of an organism or community that the file does not name: 6 reactions.
The model file names no subsystems; reactions are grouped by the subsystem or pathway that their identifiers have in BiGG, VMH, KEGG or MetaCyc, so a group may be only a fragment of its pathway.

1. adenylyl-sulfate kinase, EC 2.7.1.25
   ATP + Adenosine 5'-phosphosulfate -> ADP + H+ + 3'-Phosphoadenylyl sulfate  (cytosol)

2. phosphoadenylyl-sulfate reductase (thioredoxin), EC 1.8.4.8
   3'-Phosphoadenylyl sulfate + Reduced thioredoxin -> 2 H+ + Adenosine 3',5'-bisphosphate + Sulfite + Oxidized thioredoxin  (cytosol)

3. 3',5'-bisphosphate nucleotidase, EC 3.1.3.7, 3.1.3.97
   H2O + Adenosine 3',5'-bisphosphate -> Phosphate + AMP  (cytosol)

4. Alanyl aminopeptidase (cys-gly), EC 3.4.11.1, 3.4.11.2, 3.4.11.23
   Cys-Gly + H2O -> Glycine + L-Cysteine  (cytosol)

5. cysteine transaminase, EC 2.6.1.1, 2.6.1.3
   2-Oxoglutarate + L-Cysteine <-> L-Glutamate + Mercaptopyruvate  (cytosol)

6. cysteine synthase, EC 2.5.1.47, 2.5.1.65
   O-Acetyl-L-serine + Hydrogen sulfide -> H+ + Acetate + L-Cysteine  (cytosol)

Subsystem: Cysteine Metabolism